Phenylpropanoid biosynthesis in Salmonella enterica subsp. enterica serovar Typhimurium str. U288
Subsystem of Path2Models BMID000000142610, a genome-scale metabolic model of Salmonella enterica subsp. enterica serovar Typhimurium str. U288. It holds 4 reactions and 2 genes.
The model assigns no subsystems; reactions are grouped by the KEGG pathway of their KEGG reaction, so a group may be only a fragment of its pathway. Arrows are two-way because the pipeline did not curate directions.

reaction | equation | compartment | EC | gene rule | PMID
Donor:hydrogen-peroxide oxidoreductase | 4-hydroxycinnamyl alcohol <=> p-hydroxyphenyl lignin | intracellular | 1.11.1.21, 1.11.1.7 | STU288_20690 | -
Donor:hydrogen-peroxide oxidoreductase | coniferol <=> guaiacyl lignin | intracellular | 1.11.1.21, 1.11.1.7 | STU288_20690 | -
Donor:hydrogen-peroxide oxidoreductase | sinapyl alcohol <=> syringal lignin | intracellular | 1.11.1.21, 1.11.1.7 | STU288_20690 | -
beta-D-Glucosyl-2-coumarinate glucohydrolase | H2O + cis-beta-D-glucosyl-2-hydroxycinnamate <=> cis-2-coumarate + D-glucopyranose | intracellular | 3.2.1.21 | STU288_07215 | -

Genes: STU288_20690, STU288_07215